Transport, periplasmatic in Escherichia coli 2726800 (part 4 of 6)
Subsystem of AGORA2 Escherichia coli 2726800, a genome-scale metabolic model of Escherichia coli 2726800, version 2.01. It holds 1156 reactions.

reaction | equation | compartment | EC | gene rule | PMID
r1144pp: Major Facilitator (Mfs) Tcdb:2.A.18.6.3, periplasmatic | L-glutamate [periplasm] + Sodium [periplasm] -> L-glutamate [cytosol] + Sodium [cytosol] | several | - | - | -
GLYASNtex: Glycyl-L-asparagine diffusion extracellular to periplasm | Glycyl-L-asparagine [extracellular space] <-> Glycyl-L-asparagine [periplasm] | several | - | - | -
GLYASNabcpp: Glycyl-L-asparagine transport via ABC system, periplasmatic | ATP [cytosol] + Glycyl-L-asparagine [periplasm] + H2O [cytosol] -> ADP [cytosol] + Glycyl-L-asparagine [cytosol] + H+ [cytosol] + phosphate [cytosol] | several | - | - | -
GLYASPtex: Glycyl-L-aspartate diffusion extracellular to periplasm | Glycyl-L-aspartate [extracellular space] <-> Glycyl-L-aspartate [periplasm] | several | - | - | -
GLYASPabcpp: Glycyl-L-aspartate transport via ABC system, periplasmatic | ATP [cytosol] + Glycyl-L-aspartate [periplasm] + H2O [cytosol] -> ADP [cytosol] + Glycyl-L-aspartate [cytosol] + H+ [cytosol] + phosphate [cytosol] | several | - | - | -
GLYBtex: glycine betaine diffusion extracellular to periplasm | glycine betaine [extracellular space] <-> glycine betaine [periplasm] | several | - | - | -
GLYBabcpp: Glycine betaine transport via ABC system, periplasmatic | ATP [cytosol] + glycine betaine [periplasm] + H2O [cytosol] -> ADP [cytosol] + glycine betaine [cytosol] + H+ [cytosol] + phosphate [cytosol] | several | - | - | -
GLYBt2rpp: Glycine betaine transport via proton symport, reversible, periplasmatic | glycine betaine [periplasm] + H+ [periplasm] <-> glycine betaine [cytosol] + H+ [cytosol] | several | - | - | -
GLYC3Ptex: Glycerol 3-phosphate diffusion extracellular to periplasm | Glycerol 3-phosphate [extracellular space] <-> Glycerol 3-phosphate [periplasm] | several | - | - | -
GLYC3Pabcpp: sn-Glycerol 3-phosphate transport via ABC system, periplasmatic | ATP [cytosol] + Glycerol 3-phosphate [periplasm] + H2O [cytosol] -> ADP [cytosol] + Glycerol 3-phosphate [cytosol] + H+ [cytosol] + phosphate [cytosol] | several | 3.6.3.20 | - | -
GLYCLTtex: glycolate diffusion extracellular to periplasm | glycolate [extracellular space] <-> glycolate [periplasm] | several | - | - | -
GLYCLTt2rpp: glycolate transport via proton symport, reversible, periplasmatic | glycolate [periplasm] + H+ [periplasm] <-> glycolate [cytosol] + H+ [cytosol] | several | - | - | -
GLYCYStex: Gly-Cys diffusion extracellular to periplasm | Gly-Cys [extracellular space] <-> Gly-Cys [periplasm] | several | - | - | -
GLYCYSabcpp: Gly-Cys ABC transporter, periplasmatic | ATP [cytosol] + Gly-Cys [periplasm] + H2O [cytosol] -> ADP [cytosol] + Gly-Cys [cytosol] + H+ [cytosol] + phosphate [cytosol] | several | - | - | -
GLYCtex: Glycerol diffusion extracellular to periplasm | Glycerol [extracellular space] <-> Glycerol [periplasm] | several | - | - | -
GLYCtpp: Glycerol Transport via Channel, periplasmatic | Glycerol [cytosol] <-> Glycerol [periplasm] | several | - | - | -
GLYGLNtex: Glycyl-L-glutamine diffusion extracellular to periplasm | Glycyl-L-glutamine [extracellular space] <-> Glycyl-L-glutamine [periplasm] | several | - | - | -
GLYGLNabcpp: Glycyl-L-glutamine transport via ABC system, periplasmatic | ATP [cytosol] + Glycyl-L-glutamine [periplasm] + H2O [cytosol] -> ADP [cytosol] + Glycyl-L-glutamine [cytosol] + H+ [cytosol] + phosphate [cytosol] | several | - | - | -
GLYGLUtex: Glycyl-L-glutamate diffusion extracellular to periplasm | Glycyl-L-glutamate [extracellular space] <-> Glycyl-L-glutamate [periplasm] | several | - | - | -
GLYGLUabcpp: Glycyl-L-glutamate transport via ABC system, periplasmatic | ATP [cytosol] + Glycyl-L-glutamate [periplasm] + H2O [cytosol] -> ADP [cytosol] + Glycyl-L-glutamate [cytosol] + H+ [cytosol] + phosphate [cytosol] | several | - | - | -
GLYLEUtex: Glycylleucine diffusion extracellular to periplasm | Glycylleucine [extracellular space] <-> Glycylleucine [periplasm] | several | - | - | -
GLYLEUPEPT1tcpp: Transport of Glycylleucine by the Apical Pept1 Amino Acid Transporters, periplasmatic | Glycylleucine [periplasm] + H+ [periplasm] -> Glycylleucine [cytosol] + H+ [cytosol] | several | - | - | -
GLYMETtex: Glycyl-L-methionine diffusion extracellular to periplasm | Glycyl-L-methionine [extracellular space] <-> Glycyl-L-methionine [periplasm] | several | - | - | -
GLYMETabcpp: Glycyl-L-methionine transport via ABC system, periplasmatic | ATP [cytosol] + Glycyl-L-methionine [periplasm] + H2O [cytosol] -> ADP [cytosol] + Glycyl-L-methionine [cytosol] + H+ [cytosol] + phosphate [cytosol] | several | - | - | -
GLYPHEtex: Glycylphenylalanine diffusion extracellular to periplasm | Glycylphenylalanine [extracellular space] <-> Glycylphenylalanine [periplasm] | several | - | - | -
GLYPHEabcpp: Glycyl-L-phenylalanine transport via ABC system, periplasmatic | ATP [cytosol] + Glycylphenylalanine [periplasm] + H2O [cytosol] -> ADP [cytosol] + Glycylphenylalanine [cytosol] + H+ [cytosol] + phosphate [cytosol] | several | - | - | -
GLYPROtex: Glycylproline diffusion extracellular to periplasm | Glycylproline [extracellular space] <-> Glycylproline [periplasm] | several | - | - | -
GLYPROabcpp: Glycyl-L-proline transport via ABC system, periplasmatic | ATP [cytosol] + Glycylproline [periplasm] + H2O [cytosol] -> ADP [cytosol] + Glycylproline [cytosol] + H+ [cytosol] + phosphate [cytosol] | several | - | - | -
GLYTYRtex: Glycyl-L-tyrosine diffusion extracellular to periplasm | Glycyl-L-tyrosine [extracellular space] <-> Glycyl-L-tyrosine [periplasm] | several | - | - | -
GLYTYRabcpp: Glycyl-L-tyrosine transport via ABC system, periplasmatic | ATP [cytosol] + Glycyl-L-tyrosine [periplasm] + H2O [cytosol] -> ADP [cytosol] + Glycyl-L-tyrosine [cytosol] + H+ [cytosol] + phosphate [cytosol] | several | - | - | -
GLYtex: Glycine diffusion extracellular to periplasm | Glycine [extracellular space] <-> Glycine [periplasm] | several | - | - | -
GLYt2rpp: Glycine Reversible Transport via Proton Symport, periplasmatic | Glycine [periplasm] + H+ [periplasm] <-> Glycine [cytosol] + H+ [cytosol] | several | - | - | -
GMFL_GLCtex: Gemfibrozil 1-O-Beta-Glucuronide diffusion extracellular to periplasm | Gemfibrozil 1-O-Beta-Glucuronide [extracellular space] <-> Gemfibrozil 1-O-Beta-Glucuronide [periplasm] | several | - | - | -
GMFL_GLCt2pp: Glucuronate transport in via proton symport Gemfibrozil 1-O-Beta-Glucuronide, periplasmatic | Gemfibrozil 1-O-Beta-Glucuronide [periplasm] + H+ [periplasm] -> Gemfibrozil 1-O-Beta-Glucuronide [cytosol] + H+ [cytosol] | several | - | - | -
GMFL_MIII_GLCtex: M3 Glucuronide diffusion extracellular to periplasm | M3 Glucuronide [extracellular space] <-> M3 Glucuronide [periplasm] | several | - | - | -
GMFL_MIII_GLCt2pp: Glucuronate transport in via proton symport M3 Glucuronide, periplasmatic | M3 Glucuronide [periplasm] + H+ [periplasm] -> M3 Glucuronide [cytosol] + H+ [cytosol] | several | - | - | -
GMFL_MIIItepp: beta-glucuronidase reaction product export Gemfibrozil M3 (Benzoic Acid Metabolite), periplasmatic | Gemfibrozil M3 (Benzoic Acid Metabolite) [cytosol] -> Gemfibrozil M3 (Benzoic Acid Metabolite) [periplasm] | several | - | - | -
GMFL_MIIItex: Gemfibrozil M3 (Benzoic Acid Metabolite) diffusion extracellular to periplasm | Gemfibrozil M3 (Benzoic Acid Metabolite) [extracellular space] <-> Gemfibrozil M3 (Benzoic Acid Metabolite) [periplasm] | several | - | - | -
GMFL_MII_GLCtex: M2 Glucuronide diffusion extracellular to periplasm | M2 Glucuronide [extracellular space] <-> M2 Glucuronide [periplasm] | several | - | - | -
GMFL_MII_GLCt2pp: Glucuronate transport in via proton symport M2 Glucuronide, periplasmatic | M2 Glucuronide [periplasm] + H+ [periplasm] -> M2 Glucuronide [cytosol] + H+ [cytosol] | several | - | - | -
GMFL_MIItepp: beta-glucuronidase reaction product export Gemfibrozil M2 (Benzyl Alcohol Metabolite), periplasmatic | Gemfibrozil M2 (Benzyl Alcohol Metabolite) [cytosol] -> Gemfibrozil M2 (Benzyl Alcohol Metabolite) [periplasm] | several | - | - | -
GMFL_MIItex: Gemfibrozil M2 (Benzyl Alcohol Metabolite) diffusion extracellular to periplasm | Gemfibrozil M2 (Benzyl Alcohol Metabolite) [extracellular space] <-> Gemfibrozil M2 (Benzyl Alcohol Metabolite) [periplasm] | several | - | - | -
GMFL_MI_GLCtex: M1 Glucuronide diffusion extracellular to periplasm | M1 Glucuronide [extracellular space] <-> M1 Glucuronide [periplasm] | several | - | - | -
GMFL_MI_GLCt2pp: Glucuronate transport in via proton symport M1 Glucuronide, periplasmatic | M1 Glucuronide [periplasm] + H+ [periplasm] -> M1 Glucuronide [cytosol] + H+ [cytosol] | several | - | - | -
GMFL_MItepp: beta-glucuronidase reaction product export Gemfibrozil M1 (4-Ring Hydroxylated Metabolite), periplasmatic | Gemfibrozil M1 (4-Ring Hydroxylated Metabolite) [cytosol] -> Gemfibrozil M1 (4-Ring Hydroxylated Metabolite) [periplasm] | several | - | - | -
GMFL_MItex: Gemfibrozil M1 (4-Ring Hydroxylated Metabolite) diffusion extracellular to periplasm | Gemfibrozil M1 (4-Ring Hydroxylated Metabolite) [extracellular space] <-> Gemfibrozil M1 (4-Ring Hydroxylated Metabolite) [periplasm] | several | - | - | -
GMFLtepp: beta-glucuronidase reaction product export Gemfibrozil, periplasmatic | Gemfibrozil [cytosol] -> Gemfibrozil [periplasm] | several | - | - | -
GMFLtex: Gemfibrozil diffusion extracellular to periplasm | Gemfibrozil [extracellular space] <-> Gemfibrozil [periplasm] | several | - | - | -
GSNtex: Guanosine diffusion extracellular to periplasm | Guanosine [extracellular space] <-> Guanosine [periplasm] | several | - | - | -
GSNt2rpp: Guanosine Transport in via Proton Symport Reversible, periplasmatic | Guanosine [periplasm] + H+ [periplasm] <-> Guanosine [cytosol] + H+ [cytosol] | several | - | - | -
GTACMPtex: glucuronide-thiomethyl-acetaminophen conjugate diffusion extracellular to periplasm | glucuronide-thiomethyl-acetaminophen conjugate [extracellular space] <-> glucuronide-thiomethyl-acetaminophen conjugate [periplasm] | several | - | - | -
GTACMPt2pp: Glucuronate transport in via proton symport glucuronide-thiomethyl-acetaminophen conjugate, periplasmatic | glucuronide-thiomethyl-acetaminophen conjugate [periplasm] + H+ [periplasm] -> glucuronide-thiomethyl-acetaminophen conjugate [cytosol] + H+ [cytosol] | several | - | - | -
H2Otex: Water diffusion extracellular to periplasm | H2O [extracellular space] <-> H2O [periplasm] | several | - | - | -
H2Otpp: H2O Transport via Diffusion, periplasmatic | H2O [periplasm] <-> H2O [cytosol] | several | - | - | -
H2tdpp: hydrogen transport, periplasmatic | Hydrogen [cytosol] <-> Hydrogen [periplasm] | several | - | - | -
H2tex: Hydrogen diffusion extracellular to periplasm | Hydrogen [extracellular space] <-> Hydrogen [periplasm] | several | - | - | -
HDCAtex: Hexadecanoate (n-C16:0) diffusion extracellular to periplasm | Hexadecanoate (n-C16:0) [extracellular space] <-> Hexadecanoate (n-C16:0) [periplasm] | several | - | - | -
HDCAt2pp: Hexadecanoate transport via proton symport, periplasmatic | H+ [periplasm] + Hexadecanoate (n-C16:0) [periplasm] -> H+ [cytosol] + Hexadecanoate (n-C16:0) [cytosol] | several | - | - | -
HEXStex: hexanesulfonate diffusion extracellular to periplasm | hexanesulfonate [extracellular space] <-> hexanesulfonate [periplasm] | several | - | - | -
HEXSabcpp: hexanesulfonate transport via ABC system, periplasmatic | ATP [cytosol] + H2O [cytosol] + hexanesulfonate [periplasm] -> ADP [cytosol] + H+ [cytosol] + hexanesulfonate [cytosol] + phosphate [cytosol] | several | - | - | -
HG2abcpp: Mercury (Hg+2) ABC transporter, periplasmatic | ATP [cytosol] + H2O [cytosol] + Hg2+ [cytosol] -> ADP [cytosol] + H+ [cytosol] + Hg2+ [periplasm] + phosphate [cytosol] | several | - | - | -
HG2tex: Hg2+ diffusion extracellular to periplasm | Hg2+ [extracellular space] <-> Hg2+ [periplasm] | several | - | - | -
HIS_Ltex: L-histidine diffusion extracellular to periplasm | L-histidine [extracellular space] <-> L-histidine [periplasm] | several | - | - | -
HISCAT1pp: Transport of L-Histidine by Y+ Transporter, periplasmatic | L-histidine [cytosol] <-> L-histidine [periplasm] | several | - | - | -
HISabcpp: L-histidine transport via ABC system, periplasmatic | ATP [cytosol] + H2O [cytosol] + L-histidine [periplasm] -> ADP [cytosol] + H+ [cytosol] + L-histidine [cytosol] + phosphate [cytosol] | several | 3.6.3.21 | - | -
HISt2pp: L histidine transport in via proton symport, periplasmatic | H+ [periplasm] + L-histidine [periplasm] -> H+ [cytosol] + L-histidine [cytosol] | several | - | - | -
HST_37_DIGLCtex: Hesperetin 3,7-Diglucuronide diffusion extracellular to periplasm | Hesperetin 3,7-Diglucuronide [extracellular space] <-> Hesperetin 3,7-Diglucuronide [periplasm] | several | - | - | -
HST_37_DIGLCt2pp: Glucuronate transport in via proton symport Hesperetin 3 7-Diglucuronide, periplasmatic | H+ [periplasm] + Hesperetin 3,7-Diglucuronide [periplasm] -> H+ [cytosol] + Hesperetin 3,7-Diglucuronide [cytosol] | several | - | - | -
HST_3GLC_7Stex: Hesperetin 3-O-Glucuronide 7-Sulfate diffusion extracellular to periplasm | Hesperetin 3-O-Glucuronide 7-Sulfate [extracellular space] <-> Hesperetin 3-O-Glucuronide 7-Sulfate [periplasm] | several | - | - | -
HST_3GLC_7St2pp: Glucuronate transport in via proton symport Hesperetin 3-O-Glucuronide 7-Sulfate, periplasmatic | H+ [periplasm] + Hesperetin 3-O-Glucuronide 7-Sulfate [periplasm] -> H+ [cytosol] + Hesperetin 3-O-Glucuronide 7-Sulfate [cytosol] | several | - | - | -
HST_3_GLCtex: Hesperetin 3-O-Glucuronide (Aglycone Of Hesperidin) diffusion extracellular to periplasm | Hesperetin 3-O-Glucuronide (Aglycone Of Hesperidin) [extracellular space] <-> Hesperetin 3-O-Glucuronide (Aglycone Of Hesperidin) [periplasm] | several | - | - | -
HST_3_GLCt2pp: Glucuronate transport in via proton symport Hesperetin 3-O-Glucuronide (Aglycone Of Hesperidin), periplasmatic | H+ [periplasm] + Hesperetin 3-O-Glucuronide (Aglycone Of Hesperidin) [periplasm] -> H+ [cytosol] + Hesperetin 3-O-Glucuronide (Aglycone Of Hesperidin) [cytosol] | several | - | - | -
HST_3_GLCtepp: beta-glucuronidase reaction product export Hesperetin 3-O-Glucuronide (Aglycone Of Hesperidin), periplasmatic | Hesperetin 3-O-Glucuronide (Aglycone Of Hesperidin) [cytosol] -> Hesperetin 3-O-Glucuronide (Aglycone Of Hesperidin) [periplasm] | several | - | - | -
HST_3_Stepp: beta-glucuronidase reaction product export Hesperetin 3-O-Sulfate, periplasmatic | Hesperetin 3-O-Sulfate [cytosol] -> Hesperetin 3-O-Sulfate [periplasm] | several | - | - | -
HST_3_Stex: Hesperetin 3-O-Sulfate diffusion extracellular to periplasm | Hesperetin 3-O-Sulfate [extracellular space] <-> Hesperetin 3-O-Sulfate [periplasm] | several | - | - | -
HST_7GLC_3Stex: Hesperetin 7-O-Glucuronide 3-Sulfate diffusion extracellular to periplasm | Hesperetin 7-O-Glucuronide 3-Sulfate [extracellular space] <-> Hesperetin 7-O-Glucuronide 3-Sulfate [periplasm] | several | - | - | -
HST_7GLC_3St2pp: Glucuronate transport in via proton symport Hesperetin 7-O-Glucuronide 3-Sulfate, periplasmatic | H+ [periplasm] + Hesperetin 7-O-Glucuronide 3-Sulfate [periplasm] -> H+ [cytosol] + Hesperetin 7-O-Glucuronide 3-Sulfate [cytosol] | several | - | - | -
HST_7_GLCtex: Hesperetin 7-O-Glucuronide (Aglycone Of Hesperidin) diffusion extracellular to periplasm | Hesperetin 7-O-Glucuronide (Aglycone Of Hesperidin) [extracellular space] <-> Hesperetin 7-O-Glucuronide (Aglycone Of Hesperidin) [periplasm] | several | - | - | -
HST_7_GLCt2pp: Glucuronate transport in via proton symport Hesperetin 7-O-Glucuronide (Aglycone Of Hesperidin), periplasmatic | H+ [periplasm] + Hesperetin 7-O-Glucuronide (Aglycone Of Hesperidin) [periplasm] -> H+ [cytosol] + Hesperetin 7-O-Glucuronide (Aglycone Of Hesperidin) [cytosol] | several | - | - | -
HST_7_GLCtepp: beta-glucuronidase reaction product export Hesperetin 7-O-Glucuronide (Aglycone Of Hesperidin), periplasmatic | Hesperetin 7-O-Glucuronide (Aglycone Of Hesperidin) [cytosol] -> Hesperetin 7-O-Glucuronide (Aglycone Of Hesperidin) [periplasm] | several | - | - | -
HST_7_Stepp: beta-glucuronidase reaction product export Hesperetin 7-O-Sulfate, periplasmatic | Hesperetin 7-O-Sulfate [cytosol] -> Hesperetin 7-O-Sulfate [periplasm] | several | - | - | -
HST_7_Stex: Hesperetin 7-O-Sulfate diffusion extracellular to periplasm | Hesperetin 7-O-Sulfate [extracellular space] <-> Hesperetin 7-O-Sulfate [periplasm] | several | - | - | -
HSTtepp: beta-glucuronidase reaction product export Hesperetin, periplasmatic | Hesperetin [cytosol] -> Hesperetin [periplasm] | several | - | - | -
HSTtex: Hesperetin diffusion extracellular to periplasm | Hesperetin [extracellular space] <-> Hesperetin [periplasm] | several | - | - | -
HXANtex: Hypoxanthine diffusion extracellular to periplasm | Hypoxanthine [extracellular space] <-> Hypoxanthine [periplasm] | several | - | - | -
HYXNtipp: Hypoxanthine transport irreversible, periplasmatic | Hypoxanthine [periplasm] -> Hypoxanthine [cytosol] | several | - | - | -
Htex: proton diffusion extracellular to periplasm | H+ [extracellular space] <-> H+ [periplasm] | several | - | - | -
IBUPGLUCtex: ibuprofen acyl glucuronide diffusion extracellular to periplasm | ibuprofen acyl glucuronide [extracellular space] <-> ibuprofen acyl glucuronide [periplasm] | several | - | - | -
IBUPGLUCt2pp: Glucuronate transport in via proton symport ibuprofen acyl glucuronide, periplasmatic | H+ [periplasm] + ibuprofen acyl glucuronide [periplasm] -> H+ [cytosol] + ibuprofen acyl glucuronide [cytosol] | several | - | - | -
IBUP_Stepp: beta-glucuronidase reaction product export ibuprofen-S, periplasmatic | ibuprofen-S [cytosol] -> ibuprofen-S [periplasm] | several | - | - | -
IBUP_Stex: ibuprofen-S diffusion extracellular to periplasm | ibuprofen-S [extracellular space] <-> ibuprofen-S [periplasm] | several | - | - | -
IDON_Ltex: L-Idonate diffusion extracellular to periplasm | L-Idonate [extracellular space] <-> L-Idonate [periplasm] | several | - | - | -
IDONt2rpp: L-idonate transport via proton symport, reversible, periplasmatic | H+ [periplasm] + L-Idonate [periplasm] <-> H+ [cytosol] + L-Idonate [cytosol] | several | 3.6.3 | - | -
ILE_Ltex: L-isoleucine diffusion extracellular to periplasm | L-isoleucine [extracellular space] <-> L-isoleucine [periplasm] | several | - | - | -
ILEabcpp: L-isoleucine transport via ABC system, periplasmatic | ATP [cytosol] + H2O [cytosol] + L-isoleucine [periplasm] -> ADP [cytosol] + H+ [cytosol] + L-isoleucine [cytosol] + phosphate [cytosol] | several | - | - | -
ILEt2rpp: L-isoleucine reversible transport via proton symport, periplasmatic | H+ [periplasm] + L-isoleucine [periplasm] <-> H+ [cytosol] + L-isoleucine [cytosol] | several | - | - | -
IMN_GLCtex: Indomethacin Glucuronide diffusion extracellular to periplasm | Indomethacin Glucuronide [extracellular space] <-> Indomethacin Glucuronide [periplasm] | several | - | - | -
IMN_GLCt2pp: Glucuronate transport in via proton symport Indomethacin Glucuronide, periplasmatic | H+ [periplasm] + Indomethacin Glucuronide [periplasm] -> H+ [cytosol] + Indomethacin Glucuronide [cytosol] | several | - | - | -
IMNtepp: beta-glucuronidase reaction product export Indomethacin, periplasmatic | Indomethacin [cytosol] -> Indomethacin [periplasm] | several | - | - | -
IMNtex: Indomethacin diffusion extracellular to periplasm | Indomethacin [extracellular space] <-> Indomethacin [periplasm] | several | - | - | -
IND3ACtex: indole-3-acetate diffusion extracellular to periplasm | indole-3-acetate [extracellular space] <-> indole-3-acetate [periplasm] | several | - | - | -
IND3ACt2rpp: Indole-3-acetate transport in via proton symport reversible, periplasmatic | H+ [periplasm] + indole-3-acetate [periplasm] <-> H+ [cytosol] + indole-3-acetate [cytosol] | several | - | - | -
INDOLEtex: Indole diffusion extracellular to periplasm | Indole [extracellular space] <-> Indole [periplasm] | several | - | - | -
INDOLEt2rpp: Indole transport via proton symport, reversible, periplasmatic | H+ [periplasm] + Indole [periplasm] <-> H+ [cytosol] + Indole [cytosol] | several | - | - | -
INStex: Inosine diffusion extracellular to periplasm | Inosine [extracellular space] <-> Inosine [periplasm] | several | - | - | -
INSt2pp: Inosine Transport in via Proton Symport, Reversible, periplasmatic | H+ [periplasm] + Inosine [periplasm] <-> H+ [cytosol] + Inosine [cytosol] | several | - | - | -
INV_M1tex: Indanyl Glucuronide M1 diffusion extracellular to periplasm | Indanyl Glucuronide M1 [extracellular space] <-> Indanyl Glucuronide M1 [periplasm] | several | - | - | -
INV_M1t2pp: Glucuronate transport in via proton symport Indanyl Glucuronide M1, periplasmatic | H+ [periplasm] + Indanyl Glucuronide M1 [periplasm] -> H+ [cytosol] + Indanyl Glucuronide M1 [cytosol] | several | - | - | -
INVtepp: beta-glucuronidase reaction product export Indinavir, periplasmatic | Indinavir [cytosol] -> Indinavir [periplasm] | several | - | - | -
INVtex: Indinavir diffusion extracellular to periplasm | Indinavir [extracellular space] <-> Indinavir [periplasm] | several | - | - | -
ISETACtex: Isethionic acid diffusion extracellular to periplasm | Isethionic acid [extracellular space] <-> Isethionic acid [periplasm] | several | - | - | -
ISETACabcpp: isethionate transport via ABC system, periplasmatic | ATP [cytosol] + H2O [cytosol] + Isethionic acid [periplasm] -> ADP [cytosol] + H+ [cytosol] + Isethionic acid [cytosol] + phosphate [cytosol] | several | - | - | -
ISNZDtex: Isoniazid diffusion extracellular to periplasm | Isoniazid [extracellular space] <-> Isoniazid [periplasm] | several | - | - | -
ISNZDppp: Isoniazid permease, periplasmatic | Isoniazid [periplasm] <-> Isoniazid [cytosol] | several | - | - | -
ISOSORBIDE_5MN_GLCtex: Isosorbide 5-Mononitrate 2-Beta-D-Glucuronide diffusion extracellular to periplasm | Isosorbide 5-Mononitrate 2-Beta-D-Glucuronide [extracellular space] <-> Isosorbide 5-Mononitrate 2-Beta-D-Glucuronide [periplasm] | several | - | - | -
ISOSORBIDE_5MN_GLCt2pp: Glucuronate transport in via proton symport Isosorbide 5-Mononitrate 2-Beta-D-Glucuronide, periplasmatic | H+ [periplasm] + Isosorbide 5-Mononitrate 2-Beta-D-Glucuronide [periplasm] -> H+ [cytosol] + Isosorbide 5-Mononitrate 2-Beta-D-Glucuronide [cytosol] | several | - | - | -
ISOSORBIDE_5MNtepp: beta-glucuronidase reaction product export Isosorbide 5-Mononitrate, periplasmatic | Isosorbide 5-Mononitrate [cytosol] -> Isosorbide 5-Mononitrate [periplasm] | several | - | - | -
ISOSORBIDE_5MNtex: Isosorbide 5-Mononitrate  diffusion extracellular to periplasm | Isosorbide 5-Mononitrate [extracellular space] <-> Isosorbide 5-Mononitrate [periplasm] | several | - | - | -
KPROFEN_GLCtex: Ketoprofen Glucuronide diffusion extracellular to periplasm | Ketoprofen Glucuronide [extracellular space] <-> Ketoprofen Glucuronide [periplasm] | several | - | - | -
KPROFEN_GLCt2pp: Glucuronate transport in via proton symport Ketoprofen Glucuronide, periplasmatic | H+ [periplasm] + Ketoprofen Glucuronide [periplasm] -> H+ [cytosol] + Ketoprofen Glucuronide [cytosol] | several | - | - | -
KPROFENtepp: beta-glucuronidase reaction product export Ketoprofen (2-(3-Benzoylphenyl)Propionic Acid), periplasmatic | Ketoprofen (2-(3-Benzoylphenyl)Propionic Acid) [cytosol] -> Ketoprofen (2-(3-Benzoylphenyl)Propionic Acid) [periplasm] | several | - | - | -
KPROFENtex: Ketoprofen (2-(3-Benzoylphenyl)Propionic Acid) diffusion extracellular to periplasm | Ketoprofen (2-(3-Benzoylphenyl)Propionic Acid) [extracellular space] <-> Ketoprofen (2-(3-Benzoylphenyl)Propionic Acid) [periplasm] | several | - | - | -
Ktex: potassium diffusion extracellular to periplasm | potassium [extracellular space] <-> potassium [periplasm] | several | - | - | -
Kt1rpp: potassium transport via uniport reversible (facilitated diffusion), periplasmatic | potassium [periplasm] <-> potassium [cytosol] | several | - | - | -
Kt3pp: potassium proton antiporter irreversible, periplasmatic | H+ [periplasm] + potassium [cytosol] -> H+ [cytosol] + potassium [periplasm] | several | - | - | -
LACTLtex: Lactulose diffusion extracellular to periplasm | Lactulose [extracellular space] <-> Lactulose [periplasm] | several | - | - | -
LACTLtpp: Lactulose transport via proton symport, periplasmatic | H+ [periplasm] + Lactulose [periplasm] <-> H+ [cytosol] + Lactulose [cytosol] | several | - | - | -
LAC_Dtex: D-lactate diffusion extracellular to periplasm | D-lactate [extracellular space] <-> D-lactate [periplasm] | several | - | - | -
D_LACt2pp: D-Lactate Transport via Proton Symport, periplasmatic | H+ [periplasm] + D-lactate [periplasm] <-> H+ [cytosol] + D-lactate [cytosol] | several | - | - | -
LAC_Ltex: L-lactate diffusion extracellular to periplasm | L-lactate [extracellular space] <-> L-lactate [periplasm] | several | - | - | -
L_LACt2rpp: L-Lactate Reversible Transport via Proton Symport, periplasmatic | H+ [periplasm] + L-lactate [periplasm] <-> H+ [cytosol] + L-lactate [cytosol] | several | - | - | -
LCTStex: Lactose diffusion extracellular to periplasm | Lactose [extracellular space] <-> Lactose [periplasm] | several | - | - | -
LCTSabcpp: lactose transport via ABC system (import), periplasmatic | ATP [cytosol] + H2O [cytosol] + Lactose [periplasm] -> ADP [cytosol] + H+ [cytosol] + Lactose [cytosol] + phosphate [cytosol] | several | - | - | -
LCTStpp: Lactose transport via proton symport, periplasmatic | H+ [periplasm] + Lactose [periplasm] <-> H+ [cytosol] + Lactose [cytosol] | several | - | - | -
LCYSTtex: L-cysteate(1-) diffusion extracellular to periplasm | L-cysteate(1-) [extracellular space] <-> L-cysteate(1-) [periplasm] | several | - | - | -
LCYSTabcpp: L-cysteate transport via ABC system, periplasmatic | L-cysteate(1-) [periplasm] + ATP [cytosol] + H2O [cytosol] -> L-cysteate(1-) [cytosol] + ADP [cytosol] + H+ [cytosol] + phosphate [cytosol] | several | - | - | -
LEU_Ltex: L-leucine diffusion extracellular to periplasm | L-leucine [extracellular space] <-> L-leucine [periplasm] | several | - | - | -
LEUabcpp: L-leucine transport via ABC system, periplasmatic | ATP [cytosol] + H2O [cytosol] + L-leucine [periplasm] -> ADP [cytosol] + H+ [cytosol] + L-leucine [cytosol] + phosphate [cytosol] | several | - | - | -
LEUt2rpp: L-leucine reversible transport via proton symport, periplasmatic | H+ [periplasm] + L-leucine [periplasm] <-> H+ [cytosol] + L-leucine [cytosol] | several | - | - | -
LST4EXPtepp: beta-glucuronidase reaction product export Losartan-E3174/ losartan-M6, periplasmatic | Losartan-E3174/ losartan-M6 [cytosol] -> Losartan-E3174/ losartan-M6 [periplasm] | several | - | - | -
LST4EXPtex: Losartan-E3174/ losartan-M6 diffusion extracellular to periplasm | Losartan-E3174/ losartan-M6 [extracellular space] <-> Losartan-E3174/ losartan-M6 [periplasm] | several | - | - | -
LSTN1GLUCtex: Losartan-N1-glucuronide diffusion extracellular to periplasm | Losartan-N1-glucuronide [extracellular space] <-> Losartan-N1-glucuronide [periplasm] | several | - | - | -
LSTN1GLUCt2pp: Glucuronate transport in via proton symport Losartan-N1-glucuronide, periplasmatic | H+ [periplasm] + Losartan-N1-glucuronide [periplasm] -> H+ [cytosol] + Losartan-N1-glucuronide [cytosol] | several | - | - | -
LSTNM4tex: Losartan-M4 (glucuronide derivative) diffusion extracellular to periplasm | Losartan-M4 (glucuronide derivative) [extracellular space] <-> Losartan-M4 (glucuronide derivative) [periplasm] | several | - | - | -
LSTNM4t2pp: Glucuronate transport in via proton symport Losartan-M4 (glucuronide derivative), periplasmatic | H+ [periplasm] + Losartan-M4 (glucuronide derivative) [periplasm] -> H+ [cytosol] + Losartan-M4 (glucuronide derivative) [cytosol] | several | - | - | -
LSTNM7tex: Losartan-N2-glucuronide / Losartan-M7 diffusion extracellular to periplasm | Losartan-N2-glucuronide / Losartan-M7 [extracellular space] <-> Losartan-N2-glucuronide / Losartan-M7 [periplasm] | several | - | - | -
LSTNM7t2pp: Glucuronate transport in via proton symport Losartan-N2-glucuronide / Losartan-M7, periplasmatic | H+ [periplasm] + Losartan-N2-glucuronide / Losartan-M7 [periplasm] -> H+ [cytosol] + Losartan-N2-glucuronide / Losartan-M7 [cytosol] | several | - | - | -
LSTNtepp: beta-glucuronidase reaction product export Losartan, periplasmatic | Losartan [cytosol] -> Losartan [periplasm] | several | - | - | -
LSTNtex: Losartan diffusion extracellular to periplasm | Losartan [extracellular space] <-> Losartan [periplasm] | several | - | - | -
M01989tex: Glycodeoxycholic Acid diffusion extracellular to periplasm | Glycodeoxycholic Acid [extracellular space] <-> Glycodeoxycholic Acid [periplasm] | several | - | - | -
MALTHXtex: Maltohexaose diffusion extracellular to periplasm | Maltohexaose [extracellular space] <-> Maltohexaose [periplasm] | several | - | - | -
MALTHXabcpp: maltohexaose transport via ABC system, periplasmatic | ATP [cytosol] + H2O [cytosol] + Maltohexaose [periplasm] -> ADP [cytosol] + H+ [cytosol] + Maltohexaose [cytosol] + phosphate [cytosol] | several | - | - | -
MALTTRtex: maltotriose diffusion extracellular to periplasm | maltotriose [extracellular space] <-> maltotriose [periplasm] | several | - | - | -
MALTTRabcpp: Maltotriose transport via ABC system, periplasmatic | ATP [cytosol] + H2O [cytosol] + maltotriose [periplasm] -> ADP [cytosol] + H+ [cytosol] + maltotriose [cytosol] + phosphate [cytosol] | several | 3.6.3 | - | -
MALTtex: Maltose diffusion extracellular to periplasm | Maltose [extracellular space] <-> Maltose [periplasm] | several | - | - | -
MALTabcpp: maltose transport via ABC system, periplasmatic | ATP [cytosol] + H2O [cytosol] + Maltose [periplasm] -> ADP [cytosol] + H+ [cytosol] + Maltose [cytosol] + phosphate [cytosol] | several | 3.6.3.19 | - | -
MALTptspp: maltose transport via PEP:Pyr PTS, periplasmatic | Maltose [periplasm] + Phosphoenolpyruvate [cytosol] -> Maltose 6-phosphate [cytosol] + Pyruvate [cytosol] | several | - | - | -
MAL_Ltex: (S)-malate(2-) diffusion extracellular to periplasm | L-malate [extracellular space] <-> L-malate [periplasm] | several | - | - | -
MALt2_2pp: Malate transport via proton symport (2 H), periplasmatic | 2 H+ [periplasm] + L-malate [periplasm] -> 2 H+ [cytosol] + L-malate [cytosol] | several | - | - | -
MALt2rpp: L-malate reversible transport via proton symport, periplasmatic | H+ [periplasm] + L-malate [periplasm] <-> H+ [cytosol] + L-malate [cytosol] | several | - | - | -
MAN6Ptex: D-Mannose 6-phosphate diffusion extracellular to periplasm | D-Mannose 6-phosphate [extracellular space] <-> D-Mannose 6-phosphate [periplasm] | several | - | - | -
MAN6Pt6_2pp: Mannose-6-phosphate transport via phosphate antiport, periplasmatic | D-Mannose 6-phosphate [periplasm] + 2 phosphate [cytosol] -> D-Mannose 6-phosphate [cytosol] + 2 phosphate [periplasm] | several | - | - | -
MANTRtex: mannotriose (beta-1,4) diffusion extracellular to periplasm | mannotriose (beta-1,4) [extracellular space] <-> mannotriose (beta-1,4) [periplasm] | several | - | - | -
MANTRabcpp: mannotriose transport via ABC transporter, periplasmatic | ATP [cytosol] + H2O [cytosol] + mannotriose (beta-1,4) [periplasm] -> ADP [cytosol] + H+ [cytosol] + mannotriose (beta-1,4) [cytosol] + phosphate [cytosol] | several | - | - | -
MANtex: D-Mannose diffusion extracellular to periplasm | D-Mannose [extracellular space] <-> D-Mannose [periplasm] | several | - | - | -
MANabcpp: mannose transport via ABC transporter, periplasmatic | ATP [cytosol] + H2O [cytosol] + D-Mannose [periplasm] -> ADP [cytosol] + H+ [cytosol] + D-Mannose [cytosol] + phosphate [cytosol] | several | - | - | -
MANptspp: D-mannose transport via PEP:Pyr PTS, periplasmatic | D-Mannose [periplasm] + Phosphoenolpyruvate [cytosol] -> D-Mannose 6-phosphate [cytosol] + Pyruvate [cytosol] | several | - | - | -
MDZGLCtex: Midazolam-Glucuronide diffusion extracellular to periplasm | Midazolam-Glucuronide [extracellular space] <-> Midazolam-Glucuronide [periplasm] | several | - | - | -
MDZGLCt2pp: Glucuronate transport in via proton symport Midazolam-glucuronide, periplasmatic | H+ [periplasm] + Midazolam-Glucuronide [periplasm] -> H+ [cytosol] + Midazolam-Glucuronide [cytosol] | several | - | - | -
MDZ_GLCtex: Midazolam Glucuronide diffusion extracellular to periplasm | Midazolam Glucuronide [extracellular space] <-> Midazolam Glucuronide [periplasm] | several | - | - | -
MDZ_GLCt2pp: Glucuronate transport in via proton symport Midazolam Glucuronide, periplasmatic | H+ [periplasm] + Midazolam Glucuronide [periplasm] -> H+ [cytosol] + Midazolam Glucuronide [cytosol] | several | - | - | -
MDZtepp: beta-glucuronidase reaction product export Midazolam, periplasmatic | Midazolam [cytosol] -> Midazolam [periplasm] | several | - | - | -
MDZtex: Midazolam diffusion extracellular to periplasm | Midazolam [extracellular space] <-> Midazolam [periplasm] | several | - | - | -
MELIBtex: Melibiose diffusion extracellular to periplasm | Melibiose [extracellular space] <-> Melibiose [periplasm] | several | - | - | -
MELIBt2rpp: Melibiose transport in via symport, reversible, periplasmatic | H+ [periplasm] + Melibiose [periplasm] <-> H+ [cytosol] + Melibiose [cytosol] | several | - | - | -
MEOHtex: methanol diffusion extracellular to periplasm | methanol [extracellular space] <-> methanol [periplasm] | several | - | - | -
MEOHt2pp: Methanol Diffusion, periplasmatic | methanol [periplasm] <-> methanol [cytosol] | several | - | - | -
METALAtex: L-methionyl-L-alanine diffusion extracellular to periplasm | L-methionyl-L-alanine [extracellular space] <-> L-methionyl-L-alanine [periplasm] | several | - | - | -
METALAabcpp: L-methionyl-L-alanine transport via ABC system, periplasmatic | ATP [cytosol] + H2O [cytosol] + L-methionyl-L-alanine [periplasm] -> ADP [cytosol] + H+ [cytosol] + L-methionyl-L-alanine [cytosol] + phosphate [cytosol] | several | - | - | -
METSOX_R_Ltex: L-methionine-R-sulfoxide diffusion extracellular to periplasm | L-methionine-R-sulfoxide [extracellular space] <-> L-methionine-R-sulfoxide [periplasm] | several | - | - | -
METSOX2abcpp: L-methionine R-oxide transport via ABC system, periplasmatic | ATP [cytosol] + H2O [cytosol] + L-methionine-R-sulfoxide [periplasm] -> ADP [cytosol] + H+ [cytosol] + L-methionine-R-sulfoxide [cytosol] + phosphate [cytosol] | several | - | - | -
METSOX_S_Ltex: L-Methionine Sulfoxide diffusion extracellular to periplasm | L-Methionine Sulfoxide [extracellular space] <-> L-Methionine Sulfoxide [periplasm] | several | - | - | -
METSOX1abcpp: L-methionine S-oxide transport via ABC system, periplasmatic | ATP [cytosol] + H2O [cytosol] + L-Methionine Sulfoxide [periplasm] -> ADP [cytosol] + H+ [cytosol] + L-Methionine Sulfoxide [cytosol] + phosphate [cytosol] | several | - | - | -
MET_Dtex: D-Methionine diffusion extracellular to periplasm | D-Methionine [extracellular space] <-> D-Methionine [periplasm] | several | - | - | -
METDabcpp: D-methionine transport via ABC system, periplasmatic | ATP [cytosol] + H2O [cytosol] + D-Methionine [periplasm] -> ADP [cytosol] + H+ [cytosol] + D-Methionine [cytosol] + phosphate [cytosol] | several | - | - | -
MET_Ltex: L-methionine diffusion extracellular to periplasm | L-methionine [extracellular space] <-> L-methionine [periplasm] | several | - | - | -
METabcpp: L-methionine transport via ABC system, periplasmatic | ATP [cytosol] + H2O [cytosol] + L-methionine [periplasm] -> ADP [cytosol] + H+ [cytosol] + L-methionine [cytosol] + phosphate [cytosol] | several | - | - | -
MG2tex: magnesium diffusion extracellular to periplasm | magnesium [extracellular space] <-> magnesium [periplasm] | several | - | - | -
MG2abcpp: magnesium transport via ABC system, periplasmatic | ATP [cytosol] + H2O [cytosol] + magnesium [periplasm] -> ADP [cytosol] + H+ [cytosol] + magnesium [cytosol] + phosphate [cytosol] | several | - | - | -
MGt5pp: magnesium transport in/out via permease (no H+), periplasmatic | magnesium [cytosol] <-> magnesium [periplasm] | several | - | - | -
MISO_GLCtex: Misonidazole Glucuronide diffusion extracellular to periplasm | Misonidazole Glucuronide [extracellular space] <-> Misonidazole Glucuronide [periplasm] | several | - | - | -
MISO_GLCt2pp: Glucuronate transport in via proton symport Misonidazole Glucuronide, periplasmatic | H+ [periplasm] + Misonidazole Glucuronide [periplasm] -> H+ [cytosol] + Misonidazole Glucuronide [cytosol] | several | - | - | -
MISOtepp: beta-glucuronidase reaction product export Misonidazole, periplasmatic | Misonidazole [cytosol] -> Misonidazole [periplasm] | several | - | - | -
MISOtex: Misonidazole diffusion extracellular to periplasm | Misonidazole [extracellular space] <-> Misonidazole [periplasm] | several | - | - | -
MK8tpp: Menaquinone Secretion/ Uptake (Menaquinone 8), periplasmatic | Menaquinone 8 [cytosol] <-> Menaquinone 8 [periplasm] | several | - | - | -